Organism: Bacteroides sp. 1_1_30
Category: Metabolite Pathway / Metabolic
Propagated by homology from SMP0000914

Description
The synthesis of amino sugars and nucleotide sugars starts with the phosphorylation of N-Acetylmuramic acid (MurNac) through its transport from the periplasmic space to the cytoplasm. Once in the cytoplasm, MurNac and water undergo a reversible reaction catalyzed by N-acetylmuramic acid 6-phosphate etherase, producing a D-lactic acid and N-Acetyl-D-Glucosamine 6-phosphate. This latter compound can also be introduced into the cytoplasm through a phosphorylating PTS permase in the inner membrane that allows for the transport of N-Acetyl-D-glucosamine from the periplasmic space. N-Acetyl-D-Glucosamine 6-phosphate can also be obtained from chitin dependent reactions. Chitin is hydrated through a bifunctional chitinase to produce chitobiose. This in turn gets hydrated by a beta-hexosaminidase to produce N-acetyl-D-glucosamine. The latter undergoes an atp dependent phosphorylation leading to the production of N-Acetyl-D-Glucosamine 6-phosphate. N-Acetyl-D-Glucosamine 6-phosphate is then be deacetylated in order to produce Glucosamine 6-phosphate through a N-acetylglucosamine-6-phosphate deacetylase. This compound can either be isomerized or deaminated into Beta-D-fructofuranose 6-phosphate through a glucosamine-fructose-6-phosphate aminotransferase and a glucosamine-6-phosphate deaminase respectively. Glucosamine 6-phosphate undergoes a reversible reaction to glucosamine 1 phosphate through a phosphoglucosamine mutase. This compound is then acetylated through a bifunctional protein glmU to produce a N-Acetyl glucosamine 1-phosphate. N-Acetyl glucosamine 1-phosphate enters the nucleotide sugar synthesis by reacting with UTP and hydrogen ion through a bifunctional protein glmU releasing pyrophosphate and a Uridine diphosphate-N-acetylglucosamine.This compound can either be isomerized into a UDP-N-acetyl-D-mannosamine or undergo a reaction with phosphoenolpyruvic acid through UDP-N-acetylglucosamine 1-carboxyvinyltransferase releasing a phosphate and a UDP-N-Acetyl-alpha-D-glucosamine-enolpyruvate. UDP-N-acetyl-D-mannosamine undergoes a NAD dependent dehydrogenation through a UDP-N-acetyl-D-mannosamine dehydrogenase, releasing NADH, a hydrogen ion and a UDP-N-Acetyl-alpha-D-mannosaminuronate, This compound is then used in the production of enterobacterial common antigens. UDP-N-Acetyl-alpha-D-glucosamine-enolpyruvate is reduced through a NADPH dependent UDP-N-acetylenolpyruvoylglucosamine reductase, releasing a NADP and a UDP-N-acetyl-alpha-D-muramate. This compound is involved in the D-glutamine and D-glutamate metabolism.

Pathway: Amino Sugar and Nucleotide Sugar Metabolism III (SMP0428094)